Biosynthesis of nucleotide sugars - Anatilimnocola aggregata
KEGG pathway aagg01250
Organism: Anatilimnocola aggregata (Prokaryotes > Bacteria > Planctomycetota > Anatilimnocola)
The steps and any description are KEGG's general ones. This genome's genes are matched to them by orthology.
Class: Pathway map

## CMP-KDO biosynthesis, ribulose-5P => CMP-KDO (module M00063, complete in this genome)
1. D-Ribulose 5-phosphate => D-Arabinose 5-phosphate. D-Arabinose 5-phosphate <=> D-Ribulose 5-phosphate (R01530, EC 5.3.1.13). Catalysed by arabinose-5-phosphate isomerase: gutQ (ETAA8_60150).
2. D-Arabinose 5-phosphate => 3-Deoxy-D-manno-octulosonate 8-phosphate. 3-Deoxy-D-manno-octulosonate 8-phosphate + Orthophosphate <=> Phosphoenolpyruvate + D-Arabinose 5-phosphate + H2O (R03254, EC 2.5.1.55). Catalysed by 2-dehydro-3-deoxyphosphooctonate aldolase (KDO 8-P synthase): kdsA (ETAA8_35170).
3. 3-Deoxy-D-manno-octulosonate 8-phosphate => 3-Deoxy-D-manno-octulosonate. 3-Deoxy-D-manno-octulosonate 8-phosphate + H2O <=> 3-Deoxy-D-manno-octulosonate + Orthophosphate (R03350, EC 3.1.3.45). Catalysed by 3-deoxy-D-manno-octulosonate 8-phosphate phosphatase (KDO 8-P phosphatase): kdsC (ETAA8_60140).
4. 3-Deoxy-D-manno-octulosonate => CMP-3-deoxy-D-manno-octulosonate. CTP + 3-Deoxy-D-manno-octulosonate <=> Diphosphate + CMP-3-deoxy-D-manno-octulosonate (R03351, EC 2.7.7.38). Catalysed by 3-deoxy-manno-octulosonate cytidylyltransferase (CMP-KDO synthetase): kpsU (ETAA8_08000).

## GDP-Man biosynthesis, Fru-6P => GDP-Man (module M01000, complete in this genome)
1. D-Fructose 6-phosphate <=> D-Mannose 6-phosphate. D-Mannose 6-phosphate <=> D-Fructose 6-phosphate (R00772, EC 5.3.1.8). Catalysed by mannose-6-phosphate isomerase: yvyI (ETAA8_28130).
2. D-Mannose 6-phosphate <=> D-Mannose 1-phosphate (R01818, EC 5.4.2.8). Catalysed by phosphomannomutase: glmM (ETAA8_11380).
3. D-Mannose 1-phosphate => GDP-mannose. GTP + D-Mannose 1-phosphate <=> Diphosphate + GDP-mannose (R00885, EC 2.7.7.13). Catalysed by mannose-1-phosphate guanylyltransferase: manC (ETAA8_69830).

## UDP-GlcA/GalA biosynthesis, UDP-Glc => UDP-GlcA => UDP-GalA (module M00999, complete in this genome)
1. UDP-glucose => UDP-glucuronate. UDP-glucose + H2O + 2 NAD+ <=> UDP-glucuronate + 2 NADH + 2 H+ (R00286, EC 1.1.1.22). Catalysed by UDPglucose 6-dehydrogenase: tuaD (ETAA8_28170).
2. UDP-glucuronate <=> UDP-D-galacturonate (R01385, EC 5.1.3.6). Catalysed by UDP-glucuronate 4-epimerase: fcf1 (ETAA8_00540), strE_1 (ETAA8_02380).

## UDP-MurNAc biosynthesis, Fru-6P => UDP-MurNAc (module M00995, partly present)
1. D-Fructose 6-phosphate => D-Glucosamine 6-phosphate. L-Glutamine + D-Fructose 6-phosphate <=> L-Glutamate + D-Glucosamine 6-phosphate (R00768, EC 2.6.1.16). Catalysed by glutamine---fructose-6-phosphate transaminase (isomerizing): glmS (ETAA8_18830).
2. D-Glucosamine 6-phosphate => alpha-D-Glucosamine 1-phosphate. Reaction R02060. No gene is listed for this step.
3. alpha-D-Glucosamine 1-phosphate => N-Acetyl-alpha-D-glucosamine 1-phosphate. Acetyl-CoA + alpha-D-Glucosamine 1-phosphate <=> CoA + N-Acetyl-alpha-D-glucosamine 1-phosphate (R05332, EC 2.3.1.157). Catalysed by bifunctional UDP-N-acetylglucosamine pyrophosphorylase / glucosamine-1-phosphate N-acetyltransferase: glmU (ETAA8_14600).
4. N-Acetyl-alpha-D-glucosamine 1-phosphate => UDP-N-acetyl-alpha-D-glucosamine. UTP + N-Acetyl-alpha-D-glucosamine 1-phosphate <=> Diphosphate + UDP-N-acetyl-alpha-D-glucosamine (R00416, EC 2.7.7.23). Catalysed by UDP-N-acetylglucosamine/UDP-N-acetylgalactosamine diphosphorylase: ETAA8_69820; bifunctional UDP-N-acetylglucosamine pyrophosphorylase / glucosamine-1-phosphate N-acetyltransferase: glmU.
5. UDP-N-acetyl-alpha-D-glucosamine => UDP-N-acetyl-3-(1-carboxyvinyl)-D-glucosamine. Reaction R00660. No gene is listed for this step.
6. UDP-N-acetyl-3-(1-carboxyvinyl)-D-glucosamine => UDP-N-acetylmuramate. UDP-N-acetylmuramate + NAD+ <=> UDP-N-acetyl-3-(1-carboxyvinyl)-D-glucosamine + NADH + H+ (R03191, EC 1.3.1.98). Catalysed by UDP-N-acetylmuramate dehydrogenase: murB (ETAA8_62770). Alternatively: UDP-N-acetylmuramate + NADP+ <=> UDP-N-acetyl-3-(1-carboxyvinyl)-D-glucosamine + NADPH + H+ (R03192, EC 1.3.1.98). Catalysed by UDP-N-acetylmuramate dehydrogenase: murB.

## UDP-Glc biosynthesis, Glc => UDP-Glc (module M00549, partly present)
1. alpha-D-Glucose => alpha-D-Glucose 6-phosphate. ATP + alpha-D-Glucose <=> ADP + alpha-D-Glucose 6-phosphate (R01786, EC 2.7.1.2). Catalysed by glucokinase: glcK_1 (ETAA8_38370), glcK_2 (ETAA8_44420), gmuE (ETAA8_59170). Alternatively: Polyphosphate + alpha-D-Glucose <=> Polyphosphate + alpha-D-Glucose 6-phosphate (R02189, EC 2.7.1.63). Catalysed by polyphosphate glucokinase: ppgK (ETAA8_05070).
2. alpha-D-Glucose 6-phosphate => D-Glucose 1-phosphate. D-Glucose 1-phosphate <=> alpha-D-Glucose 6-phosphate (R00959, EC 5.4.2.2). Catalysed by phosphoglucomutase: pgcA (ETAA8_43180).
3. D-Glucose 1-phosphate => UDP-glucose. Reaction R00289. No gene is listed for this step.

## UDP-GalNAcA biosynthesis, UDP-GlcNAc => UDP-GalNAcA (module M01036, partly present)
1. UDP-N-acetyl-alpha-D-glucosamine => UDP-N-acetyl-2-amino-2-deoxy-D-glucuronate. UDP-N-acetyl-alpha-D-glucosamine + 2 NAD+ + H2O <=> UDP-N-acetyl-2-amino-2-deoxy-D-glucuronate + 2 NADH + 2 H+ (R00421, EC 1.1.1.136). Catalysed by UDP-N-acetyl-D-glucosamine dehydrogenase: wbpA (ETAA8_19870).
2. UDP-N-acetyl-2-amino-2-deoxy-D-glucuronate <=> UDP-N-acetyl-D-galactosaminuronic acid (R08706, EC 5.1.3.45). Catalysed by UDP-N-acetylglucosamine/UDP-N-acetyl-alpha-D-glucosaminouronate 4-epimerase: ETAA8_58570.
3. From the substrate of step 1: UDP-N-acetyl-alpha-D-glucosamine <=> UDP-N-acetyl-D-galactosamine (R00418, EC 5.1.3.7). Catalysed by UDP-N-acetylglucosamine/UDP-N-acetyl-alpha-D-glucosaminouronate 4-epimerase: ETAA8_58570.
4. UDP-N-acetyl-D-galactosamine => UDP-N-acetyl-D-galactosaminuronic acid. Reaction R06894. No gene is listed for this step.

## GDP-DDmanHep biosynthesis, sedoheptulose-7P => GDP-DDmanHep (module M01028, partly present)
1. Sedoheptulose 7-phosphate <=> D-glycero-alpha-D-manno-Heptose 7-phosphate (R09769, EC 5.3.1.28). Catalysed by D-sedoheptulose 7-phosphate isomerase: gmhA1 (ETAA8_09780).
2. D-glycero-alpha-D-manno-Heptose 7-phosphate => D-glycero-alpha-D-manno-Heptose 1,7-bisphosphate. D-glycero-alpha-D-manno-Heptose 7-phosphate + ATP <=> D-glycero-alpha-D-manno-Heptose 1,7-bisphosphate + ADP (R09770, EC 2.7.1.168). Catalysed by D-glycero-alpha-D-manno-heptose-7-phosphate kinase: hddA (ETAA8_22160).
3. D-glycero-alpha-D-manno-Heptose 1,7-bisphosphate => D-glycero-alpha-D-manno-Heptose 1-phosphate. Reaction R09771. No gene is listed for this step.
4. D-glycero-alpha-D-manno-Heptose 1-phosphate => GDP-D-glycero-alpha-D-manno-heptose. Reaction R09772. No gene is listed for this step.

## Further reactions
  Sedoheptulose 7-phosphate <=> D-glycero-beta-D-manno-Heptose 7-phosphate (R05645, EC 5.3.1.28). Catalysed by D-sedoheptulose 7-phosphate isomerase: gmhA1.
  UDP-N-acetyl-2-amino-2-deoxy-D-glucuronate => UDP-2-acetamido-2-deoxy-alpha-D-ribo-hex-3-uluronate. UDP-N-acetyl-2-amino-2-deoxy-D-glucuronate + NAD+ <=> UDP-2-acetamido-2-deoxy-alpha-D-ribo-hex-3-uluronate + NADH + H+ (R10140, EC 1.1.1.335). Catalysed by UDP-N-acetyl-2-amino-2-deoxyglucuronate dehydrogenase: afr_6 (ETAA8_64750).
  N-Acetyl-alpha-D-galactosamine 1-phosphate => UDP-N-acetyl-D-galactosamine. UTP + N-Acetyl-alpha-D-galactosamine 1-phosphate <=> Diphosphate + UDP-N-acetyl-D-galactosamine (R10183, EC 2.7.7.83). Catalysed by UDP-N-acetylglucosamine/UDP-N-acetylgalactosamine diphosphorylase: ETAA8_69820.
  UDP-glucuronate => UDP-D-xylose. UDP-glucuronate <=> UDP-D-xylose + CO2 (R01384, EC 4.1.1.35). Catalysed by UDP-glucuronate decarboxylase: ETAA8_47910.
  alpha-D-Galactose 1-phosphate => UDP-alpha-D-galactose. UDP-glucose + alpha-D-Galactose 1-phosphate <=> D-Glucose 1-phosphate + UDP-alpha-D-galactose (R00955, EC 2.7.7.12). Catalysed by UDPglucose--hexose-1-phosphate uridylyltransferase: galT (ETAA8_20220).
  UDP-glucose <=> UDP-alpha-D-galactose (R00291, EC 5.1.3.2). Catalysed by UDP-glucose 4-epimerase: strE_2 (ETAA8_42350), ETAA8_58570, galE (ETAA8_70940).
  D-Glucose 1-phosphate => ADP-glucose. ATP + D-Glucose 1-phosphate <=> Diphosphate + ADP-glucose (R00948, EC 2.7.7.27). Catalysed by glucose-1-phosphate adenylyltransferase: glgC_1 (ETAA8_06870), glgC_2 (ETAA8_20780).
  alpha-D-Glucose 6-phosphate <=> D-Fructose 6-phosphate (R13199, EC 5.3.1.9). Catalysed by glucose-6-phosphate isomerase: pgi (ETAA8_55530).

## Modules complete in this genome
  CMP-KDO biosynthesis, ribulose-5P => CMP-KDO (M00063)
  UDP-GlcA/GalA biosynthesis, UDP-Glc => UDP-GlcA => UDP-GalA (M00999)
  GDP-Man biosynthesis, Fru-6P => GDP-Man (M01000)
